Folate metabolism in Homo sapiens
Subsystem of matlab (sysbiolux/ISB705MetabolicNetworkModeling), a genome-scale metabolic model of Homo sapiens. It holds 59 reactions and 15 genes.

reaction | equation | compartment | EC | gene rule | PMID
Gamma-Glutamyl Hydrolase (10Fthf7Glu), Extracellular | H2O + 10-Formyltetrahydrofolate-[Glu](7) → L-Glutamate + 10-Formyltetrahydrofolate-[Glu](6) | extracellular space | 2.4.1.150 | GGH | 11375437, 2867095, 9614206
Gamma-Glutamyl Hydrolase (10Fthf6Glu), Extracellular | H2O + 10-Formyltetrahydrofolate-[Glu](6) → L-Glutamate + 10-Formyltetrahydrofolate-[Glu](5) | extracellular space | - | GGH | 11375437, 2867095, 9614206
Gamma-Glutamyl Hydrolase (10Fthf5Glu), Extracellular | 4 H2O + 10-Formyltetrahydrofolate-[Glu](5) → 4 L-Glutamate + 10-Formyltetrahydrofolate | extracellular space | - | GGH | 11375437, 2867095, 9614206
Gamma-Glutamyl Hydrolase (10Fthf7Glu), Lysosomal | 10-Formyltetrahydrofolate-[Glu](7) + H2O → 10-Formyltetrahydrofolate-[Glu](6) + L-Glutamate | lysosome | - | GGH | 11375437, 2867095, 9614206
Gamma-Glutamyl Hydrolase (10Fthf6Glu), Lysosomal | 10-Formyltetrahydrofolate-[Glu](6) + H2O → 10-Formyltetrahydrofolate-[Glu](5) + L-Glutamate | lysosome | - | GGH | 11375437, 2867095, 9614206
Gamma-Glutamyl Hydrolase (10Fthf5Glu), Lysosomal | 10-Formyltetrahydrofolate-[Glu](5) + 4 H2O → 10-Formyltetrahydrofolate + 4 L-Glutamate | lysosome | - | GGH | 11375437, 2867095, 9614206
Gamma-Glutamyl Hydrolase (7Dhf), Extracellular | H2O + Heptaglutamyl Folate (Dhf) → L-Glutamate + Hexaglutamyl Folate (Dhf) | extracellular space | - | GGH | 11375437, 2867095, 9614206
Gamma-Glutamyl Hydrolase (6Dhf), Extracellular | H2O + Hexaglutamyl Folate (Dhf) → L-Glutamate + Pentaglutamyl Folate (Dhf) | extracellular space | - | GGH | 11375437, 2867095, 9614206
Gamma-Glutamyl Hydrolase (5Dhf), Extracellular | 4 H2O + Pentaglutamyl Folate (Dhf) → 4 L-Glutamate + 7,8-Dihydrofolate | extracellular space | - | GGH | 11375437, 2867095, 9614206
Gamma-Glutamyl Hydrolase (7Dhf), Lysosomal | H2O + Heptaglutamyl Folate (Dhf) → Hexaglutamyl Folate (Dhf) + L-Glutamate | lysosome | - | GGH | 11375437, 2867095, 9614206
Gamma-Glutamyl Hydrolase (6Dhf), Lysosomal | H2O + Hexaglutamyl Folate (Dhf) → Pentaglutamyl Folate (Dhf) + L-Glutamate | lysosome | 2.6.1.16 | GGH | 11375437, 2867095, 9614206
Gamma-Glutamyl Hydrolase (5Dhf), Lysosomal | 4 H2O + Pentaglutamyl Folate (Dhf) → 7,8-Dihydrofolate + 4 L-Glutamate | lysosome | - | GGH | 11375437, 2867095, 9614206
Gamma-Glutamyl Hydrolase (7Thf), Extracellular | H2O + Heptaglutamyl Folate (Thf) → L-Glutamate + Hexaglutamyl Folate (Thf) | extracellular space | - | GGH | 11375437, 2867095, 9614206
Gamma-Glutamyl Hydrolase (6Thf), Extracellular | H2O + Hexaglutamyl Folate (Thf) → L-Glutamate + Pentaglutamyl Folate (Thf) | extracellular space | 1.1.1.271 | GGH | 11375437, 2867095, 9614206
Gamma-Glutamyl Hydrolase (5Thf), Extracellular | 4 H2O + Pentaglutamyl Folate (Thf) → 4 L-Glutamate + 5,6,7,8-Tetrahydrofolate | extracellular space | - | GGH | 11375437, 2867095, 9614206
Gamma-Glutamyl Hydrolase (7Thf), Lysosomal | H2O + Heptaglutamyl Folate (Thf) → Hexaglutamyl Folate (Thf) + L-Glutamate | lysosome | - | GGH | 11375437, 2867095, 9614206
Gamma-Glutamyl Hydrolase (6Thf), Lysosomal | H2O + Hexaglutamyl Folate (Thf) → Pentaglutamyl Folate (Thf) + L-Glutamate | lysosome | - | GGH | 11375437, 2867095, 9614206
Gamma-Glutamyl Hydrolase (5Thf), Lysosomal | 4 H2O + Pentaglutamyl Folate (Thf) → 4 L-Glutamate + 5,6,7,8-Tetrahydrofolate | lysosome | - | GGH | 11375437, 2867095, 9614206
Methylenetetrahydrofolate Dehydrogenase (NAD), Mitochondrial | NAD+ + 5,10-Methylenetetrahydrofolate ⇌ NADH + 5,10-Methenyltetrahydrofolate | mitochondrion | 1.5.1.5 | MTHFD2 | 8218174
Methenyltetrahydrifikate Cyclohydrolase, Mitochondrial | H2O + 5,10-Methenyltetrahydrofolate ⇌ 10-Formyltetrahydrofolate + H+ | mitochondrion | 3.5.4.9 | MTHFD1L or MTHFD2 | 12937168
Folylpolyglutamate Synthetase (10Fthf), Mitochondrial | 10-Formyltetrahydrofolate + 4 L-Glutamate + ATP → 10-Formyltetrahydrofolate-[Glu](5) + 3 H2O + H+ + ADP + Orthophosphate | mitochondrion | 6.3.2.17 | FPGS | 10777604
Folylpolyglutamate Synthetase (10Fthf), Mitochondrial | 10-Formyltetrahydrofolate-[Glu](5) + L-Glutamate + ATP → 10-Formyltetrahydrofolate-[Glu](6) + H+ + ADP + Orthophosphate | mitochondrion | 6.3.2.17 | FPGS | 10777604
Folylpolyglutamate Synthetase (10Fthf), Mitochondrial | 10-Formyltetrahydrofolate-[Glu](6) + L-Glutamate + ATP → 10-Formyltetrahydrofolate-[Glu](7) + H+ + ADP + Orthophosphate | mitochondrion | 6.3.2.17 | FPGS | 10777604
Methylenetetrahydrofolate Dehydrogenase (NADP), Mitochondrial | NADP+ + 5,10-Methylenetetrahydrofolate ⇌ NADPH + 5,10-Methenyltetrahydrofolate | mitochondrion | 1.5.1.5 | MTHFD1L or MTHFD2 or MTHFD1 | 12937168, 8218174
S-Aminomethyldihydrolipoylprotein: (6S)-Tetrahydrofolate Aminomethyltransferase (Ammonia-Forming) | H2O + 5,10-Methenyltetrahydrofolate → H+ + 5-Formyltetrahydrofolate | mitochondrion | 2.1.2.10 | AMT | 7916605
5-Formyltetrahydrofolate Cyclo-Ligase (ADP-Forming) | ATP + 5-Formyltetrahydrofolate → ADP + Orthophosphate + 5,10-Methenyltetrahydrofolate | mitochondrion | 6.3.3.2 | MTHFS | 12207015, 12764149, 8522195
Dihydrofolate:NADP+ Oxidoreductase | NADPH + Folate → NADP+ + 7,8-Dihydrofolate | mitochondrion | 1.5.1.3 | DHFR | 15153070, 16171773, 1631094, 4396284, 6882460, 962851
Folylpolyglutamate Synthetase (Dhf), Mitochondrial | 4 L-Glutamate + ATP + 7,8-Dihydrofolate → 3 H2O + H+ + ADP + Orthophosphate + Pentaglutamyl Folate (Dhf) | mitochondrion | 6.3.2.17 | FPGS | 10777604
Folylpolyglutamate Synthetase (Dhf), Mitochondrial | L-Glutamate + ATP + Pentaglutamyl Folate (Dhf) → H+ + Hexaglutamyl Folate (Dhf) + ADP + Orthophosphate | mitochondrion | 6.3.2.17 | FPGS | 10777604
Folylpolyglutamate Synthetase (Dhf), Mitochondrial | L-Glutamate + Hexaglutamyl Folate (Dhf) + ATP → H+ + Heptaglutamyl Folate (Dhf) + ADP + Orthophosphate | mitochondrion | 6.3.2.17 | FPGS | 10777604
5, 6, 7, 8-Tetrahydrofolate:NADP+ Oxidoreductase | H+ + NADPH + 7,8-Dihydrofolate → NADP+ + 5,6,7,8-Tetrahydrofolate | mitochondrion | 1.5.1.3 | DHFR | 15153070, 16171773, 1631094, 6882460, 962851
Folylpolyglutamate Synthetase, Mitochondrial | 4 L-Glutamate + ATP + 5,6,7,8-Tetrahydrofolate → 3 H2O + H+ + Pentaglutamyl Folate (Thf) + ADP + Orthophosphate | mitochondrion | 6.3.2.17 | FPGS | 10777604
Folylpolyglutamate Synthetase, Mitochondrial | L-Glutamate + Pentaglutamyl Folate (Thf) + ATP → H+ + Hexaglutamyl Folate (Thf) + ADP + Orthophosphate | mitochondrion | 6.3.2.17 | FPGS | 10777604
Folylpolyglutamate Synthetase, Mitochondrial | L-Glutamate + Hexaglutamyl Folate (Thf) + ATP → H+ + Heptaglutamyl Folate (Thf) + ADP + Orthophosphate | mitochondrion | 6.3.2.17 | FPGS | 10777604
Formate-Tetrahydrofolate Ligase, Mitochondrial | ATP + Formate + 5,6,7,8-Tetrahydrofolate → 10-Formyltetrahydrofolate + ADP + Orthophosphate | mitochondrion | 6.3.4.3 | MTHFD1L or MTHFD1 | 12937168
5-Formethyltetrahydrofolate Cyclo-Ligase | ATP + 5-Formyltetrahydrofolate → ADP + Orthophosphate + 5,10-Methenyltetrahydrofolate | cytosol | 6.3.3.2 | MTHFS | 12764149
Methenyltetrahydrofolate Cyclohydrolase | H2O + 5,10-Methenyltetrahydrofolate ⇌ 10-Formyltetrahydrofolate + H+ | cytosol | 3.5.4.9 | MTHFD1 or MTHFD2P1 or MTHFD2L | 2786332
Formyltetrahydrofolate Dehydrogenase | 10-Formyltetrahydrofolate + H2O + NADP+ → H+ + NADPH + CO2 + 5,6,7,8-Tetrahydrofolate | cytosol | 1.5.1.6 | ALDH1L1 or ALDH1L2 | 2733692
Folylpolyglutamyl Synthetase | 6 ATP + 6 L-Glutamate + 5,6,7,8-Tetrahydrofolate → 6 H+ + 6 ADP + 6 Orthophosphate + Heptaglutamyl Folate (Thf) | cytosol | 6.3.2.17 | FPGS | 16859665, 2645826, 2695555, 7027025, 7142207
Gamma-Glutamyl Hydrolase | 6 H2O + Heptaglutamyl Folate (Thf) → 6 L-Glutamate + 5,6,7,8-Tetrahydrofolate | cytosol | 3.4.19.9 | GGH | 12909365, 16859665
Folylpolyglutamate Synthetase | ATP + L-Glutamate + Pentaglutamyl Folate (Thf) → H+ + ADP + Orthophosphate + Hexaglutamyl Folate (Thf) | cytosol | 6.3.2.17 | FPGS | 10777604
Folylpolyglutamate Synthetase | ATP + L-Glutamate + Hexaglutamyl Folate (Thf) → H+ + ADP + Orthophosphate + Heptaglutamyl Folate (Thf) | cytosol | 6.3.2.17 | FPGS | 10777604
Folylpolyglutamate Synthetase (Dhf) | ATP + 4 L-Glutamate + 7,8-Dihydrofolate → 3 H2O + H+ + ADP + Orthophosphate + Pentaglutamyl Folate (Dhf) | cytosol | 6.3.2.17 | FPGS | 10777604
Folylpolyglutamate Synthetase (Dhf) | ATP + L-Glutamate + Pentaglutamyl Folate (Dhf) → H+ + ADP + Orthophosphate + Hexaglutamyl Folate (Dhf) | cytosol | 6.3.2.17 | FPGS | 10777604
Folylpolyglutamate Synthetase (Dhf) | ATP + L-Glutamate + Hexaglutamyl Folate (Dhf) → H+ + ADP + Orthophosphate + Heptaglutamyl Folate (Dhf) | cytosol | 6.3.2.17 | FPGS | 10777604
Folylpolyglutamate Synthetase (10Fthf) | 10-Formyltetrahydrofolate-[Glu](5) + ATP + L-Glutamate → 10-Formyltetrahydrofolate-[Glu](6) + H+ + ADP + Orthophosphate | cytosol | 6.3.2.17 | FPGS | 10777604
Folylpolyglutamate Synthetase (10Fthf) | 10-Formyltetrahydrofolate-[Glu](6) + ATP + L-Glutamate → 10-Formyltetrahydrofolate-[Glu](7) + H+ + ADP + Orthophosphate | cytosol | 6.3.2.17 | FPGS | 10777604
Folylpolyglutamate Synthetase (10Fthf) | 10-Formyltetrahydrofolate + ATP + 4 L-Glutamate → 10-Formyltetrahydrofolate-[Glu](5) + 3 H2O + H+ + ADP + Orthophosphate | cytosol | 6.3.2.17 | FPGS | 10777604
Folylpolyglutamate Synthetase | ATP + 4 L-Glutamate + 5,6,7,8-Tetrahydrofolate → 3 H2O + H+ + ADP + Orthophosphate + Pentaglutamyl Folate (Thf) | cytosol | 6.3.2.17 | FPGS | 10777604
5-Formyltetrahydrofolate:L-Glutamate N-Formiminotransferase | L-Glutamate + 5-Formyltetrahydrofolate → 5,6,7,8-Tetrahydrofolate + N-Formimidoyl-L-Glutamate | cytosol | 2.1.2.5 | FTCD | -
Dihydrofolate Reductase | H+ + NADPH + 7,8-Dihydrofolate ⇌ NADP+ + 5,6,7,8-Tetrahydrofolate | cytosol | 1.5.1.3 | DHFR | 6504041
Formate-Tetrahydrofolate Ligase | ATP + Formate + 5,6,7,8-Tetrahydrofolate → 10-Formyltetrahydrofolate + ADP + Orthophosphate | cytosol | 6.3.2.17 | MTHFD1 or LOC286297 | -
Methylenetetrahydrofolate Dehydrogenase (NADP) | NADP+ + 5,10-Methylenetetrahydrofolate ⇌ NADPH + 5,10-Methenyltetrahydrofolate | cytosol | 1.5.1.5 | MTHFD1 or MTHFR | 2786332
Methylenetetrahydrofolate Dehydrogenase (NAD) | NAD+ + 5,10-Methylenetetrahydrofolate ⇌ NADH + 5,10-Methenyltetrahydrofolate | cytosol | 1.5.1.5 | MTHFD2P1 or MTHFD2L or MTHFD2 | 2786332
Folate Reductase | NADPH + Folate → NADP+ + 7,8-Dihydrofolate | cytosol | 1.5.1.3 | DHFR | -
5, 6, 7, 8-Tetrahydrofolate:NAD+ Oxidoreductase | H+ + NADH + 7,8-Dihydrofolate → NAD+ + 5,6,7,8-Tetrahydrofolate | cytosol | 1.5.1.3 | DHFR | 15153070, 1631094, 6882460
Dihydrofolate:NAD+ Oxidoreductase | NAD+ + 7,8-Dihydrofolate ⇌ NADH + Folate | cytosol | 1.5.1.3 | DHFR | 15153070, 1631094, 6882460
5, 10-Methylenetetrahydrofolatereductase (NADPH) | 2 H+ + NADPH + 5,10-Methylenetetrahydrofolate → NADP+ + 5-Methyltetrahydrofolate | cytosol | 1.5.1.20 | MTHFR | -
5-Methyltetrahydrofolate:NAD+ Oxidoreductase / Ec:1.5.1.20 | NAD+ + 5-Methyltetrahydrofolate ⇌ 2 H+ + NADH + 5,10-Methylenetetrahydrofolate | cytosol | 1.5.1.20 | MTHFR | 1119805, 2383427

Genes: DHFR, FPGS, ALDH1L1, ALDH1L2, MTHFD1L, MTHFD1, GGH, MTHFD2, AMT, MTHFS, MTHFR, MTHFD2P1, MTHFD2L, LOC286297, FTCD